Gut microbiome atlas model msp_0215: Exchange and demand reactions
Organism: Dialister sp. Marseille-P5638 & CAG:357 (metagenomic species pangenome msp_0215)
133 reactions.

Boundary reactions, boundary, both ways: Cl-; Cu2+; Mg; Ca2+; H2O; H2; Fe2+; fe3; L-Alanine; L-Arginine; L-Asparagine; L-Aspartate; L-Cysteine; L-Glutamate; L-Glutamine; L-Histidine; L-Isoleucine; L-Leucine; L-Lysine; L-Methionine; L-Phenylalanine; L-Threonine; L-Tryptophan; L-Tyrosine; L-Valine; Glycine; L-Proline; Mn2+; Co2+; Folate; H+; Zn2+; L-Serine.
Boundary reactions, boundary, enters the system: Sulfate; Phosphate; D-Glucose; Adenosine; AMP; Deoxyadenosine; Deoxycytidine; D-Ribose; Heme; HYXN; Inosine; L-Arabinose; Maltose; Niacin; Pyridoxal; Riboflavin; Sucrose; Thymidine; Thyminose; Uracil; Uridine; PAN; D-Fructose; Starch.
Boundary reactions, boundary, closed by default: NH3; Nitrite; O2; Amylotriose; BIOT; Cytidine; Cytosine; D-Alanine; Deoxyguanosine; Deoxyinosine; Deoxyuridine; D-Serine; Glycerol; GSH; Guanine; Homocysteine; L-Inositol; Ornithine; PPi; XAN; (R)-3-Hydroxybutanoate; 5'-Deoxyadenosine; BET; Calomide; Cbl; Cys-Gly; Dulcose; Glycolaldehyde; Maltohexaose; Methanol; N-Acetyl-D-glucosamine; PM; Putrescine; Sorbitol; Spermidine; Taurine; Thiamin; Oxidized glutathione; Adenine; Nicotinamide; D-Glutamate; N-Acetyl-D-mannosamine; Siroheme; Pimelate; Selenate; Menaquinone 7; 2-Demethylmenaquinone 8; Menaquinone 8; Ubiquinone-8; ABEE; Neu5Ac; Nicotinamide ribonucleotide; 1,2-Diacyl-sn-glycerol dioctadecanoyl; L-Fucose; Amylose; Melitose; H2O2; Sulfite; N2.
Boundary reactions, boundary, leaves the system: Biomass; D-Lactate; Ethanol; Formate; L-Lactate; Propionate; CO2; Acetate; Succinate; (S,S)-2,3-Butanediol; H2S; Acetaldehyde; Choline; Acetoacetate; Fumarate; indol; Isovaleric acid.